AGORA2 Paraclostridium bifermentans WYM: Heme synthesis
Organism: Paraclostridium bifermentans WYM
5 reactions and 5 genes.
Reactions are grouped by the subsystem they have in other AGORA2 strains.

- Coproporphyrinogen III + 2 H+ + O2 → 2 CO2 + 2 H2O + Protoporphyrinogen IX in the cytoplasm. Coproporphyrinogen Oxidase (O2 Required) (EC 1.3.3.3), encoded by Paraclostridium_bifermentans_WYM__.RAST.CDS.1582.
- L-Glutamate 1-semialdehyde ⇌ 5-Amino-4-oxopentanoate in the cytoplasm. glutamate-1-semialdehyde aminotransferase (EC 5.4.3.8), encoded by Paraclostridium_bifermentans_WYM__.RAST.CDS.1655.
- 2 5-Amino-4-oxopentanoate → 2 H2O + H+ + Porphobilinogen in the cytoplasm. Porphobilinogen Synthase (EC 4.2.1.24), encoded by Paraclostridium_bifermentans_WYM__.RAST.CDS.1654.
- H2O + 4 Porphobilinogen → Hydroxymethylbilane + 4 Ammonium in the cytoplasm. Hydroxymethylbilane Synthase (EC 2.5.1.61, 4.3.1.8), encoded by Paraclostridium_bifermentans_WYM__.RAST.CDS.1652.
- Hydroxymethylbilane → H2O + Uroporphyrinogen III in the cytoplasm. Uroporphyrinogen-Iii Synthase (EC 4.2.1.75), encoded by Paraclostridium_bifermentans_WYM__.RAST.CDS.1653.